Pathway: Metabolic pathways - Lentilactobacillus hilgardii (part 2 of 5)
KEGG pathway lhil01100
Organism: Lentilactobacillus hilgardii (Prokaryotes > Bacteria > Bacilli > Lentilactobacillus)
Genes are placed on KEGG's reference pathway by orthology. The organism may not use every step.

Pentose phosphate pathway, oxidative phase, glucose-6P => ribulose-5P (module M00006, complete in this genome)
(2) D-Glucono-1,5-lactone 6-phosphate <=> 6-Phospho-D-gluconate. D-Glucono-1,5-lactone 6-phosphate + H2O <=> 6-Phospho-D-gluconate (R02035, EC 3.1.1.31). Catalysed by 6-phosphogluconolactonase: pgl (G8J22_02285).
(3) 6-Phospho-D-gluconate <=> D-Ribulose 5-phosphate. 6-Phospho-D-gluconate + NADP+ <=> D-Ribulose 5-phosphate + CO2 + NADPH + H+ (R01528, EC 1.1.1.44). Catalysed by 6-phosphogluconate dehydrogenase: G8J22_02494, gnd (G8J22_02527). Alternatively: 6-Phospho-D-gluconate + NAD+ <=> D-Ribulose 5-phosphate + CO2 + NADH + H+ (R10221, EC 1.1.1.343). Catalysed by 6-phosphogluconate dehydrogenase: G8J22_02494, gnd.

Coenzyme A biosynthesis, pantothenate => CoA (module M00120, complete in this genome)
(1) Pantothenate <=> D-4'-Phosphopantothenate. ATP + Pantothenate <=> ADP + D-4'-Phosphopantothenate (R03018, EC 2.7.1.33). Catalysed by type I pantothenate kinase: coaA (G8J22_02100).
(2) D-4'-Phosphopantothenate <=> (R)-4'-Phosphopantothenoyl-L-cysteine. CTP + D-4'-Phosphopantothenate + L-Cysteine <=> CMP + Diphosphate + (R)-4'-Phosphopantothenoyl-L-cysteine (R04231, EC 6.3.2.5). Catalysed by phosphopantothenoylcysteine decarboxylase / phosphopantothenate---cysteine ligase: coaBC (G8J22_01555).
(3) (R)-4'-Phosphopantothenoyl-L-cysteine <=> Pantetheine 4'-phosphate. (R)-4'-Phosphopantothenoyl-L-cysteine <=> Pantetheine 4'-phosphate + CO2 (R03269, EC 4.1.1.36). Catalysed by phosphopantothenoylcysteine decarboxylase / phosphopantothenate---cysteine ligase: coaBC.
(4) Pantetheine 4'-phosphate <=> Dephospho-CoA. ATP + Pantetheine 4'-phosphate <=> Diphosphate + Dephospho-CoA (R03035, EC 2.7.7.3). Catalysed by pantetheine-phosphate adenylyltransferase: coaD (G8J22_01007).
(5) Dephospho-CoA <=> CoA. ATP + Dephospho-CoA <=> ADP + CoA (R00130, EC 2.7.1.24). Catalysed by dephospho-CoA kinase: coaE (G8J22_01621).

C1-unit interconversion, prokaryotes (module M00140, complete in this genome)
(1) Tetrahydrofolate <=> 5,10-Methylenetetrahydrofolate. 5,10-Methylenetetrahydrofolate + Glycine + H2O <=> Tetrahydrofolate + L-Serine (R00945, EC 2.1.2.1). Catalysed by glycine hydroxymethyltransferase: glyA (G8J22_01144).
(2) 5,10-Methylenetetrahydrofolate <=> 5,10-Methenyltetrahydrofolate. 5,10-Methylenetetrahydrofolate + NADP+ <=> 5,10-Methenyltetrahydrofolate + NADPH (R01220, EC 1.5.1.5). Catalysed by methylenetetrahydrofolate dehydrogenase (NADP+) / methenyltetrahydrofolate cyclohydrolase: folD (G8J22_01565).
(3) 5,10-Methenyltetrahydrofolate <=> 10-Formyltetrahydrofolate. 5,10-Methenyltetrahydrofolate + H2O <=> 10-Formyltetrahydrofolate + H+ (R01655, EC 3.5.4.9). Catalysed by methylenetetrahydrofolate dehydrogenase (NADP+) / methenyltetrahydrofolate cyclohydrolase: folD.
(4) 10-Formyltetrahydrofolate <=> Tetrahydrofolate. Tetrahydrofolate + Formate + ATP <=> ADP + Orthophosphate + 10-Formyltetrahydrofolate (R00943, EC 6.3.4.3). Catalysed by formate--tetrahydrofolate ligase: fhs1 (G8J22_01448).

Galactose degradation, Leloir pathway, galactose => alpha-D-glucose-1P (module M00632, complete in this genome)
(1) D-Galactose <=> alpha-D-Galactose (R10619, EC 5.1.3.3). Catalysed by aldose 1-epimerase: G8J22_02486.
(2) alpha-D-Galactose <=> alpha-D-Galactose 1-phosphate. ATP + alpha-D-Galactose <=> ADP + alpha-D-Galactose 1-phosphate (R01092, EC 2.7.1.6). Catalysed by galactokinase: galK_2 (G8J22_01787).
(3) alpha-D-Galactose 1-phosphate + UDP-glucose <=> UDP-alpha-D-galactose + D-Glucose 1-phosphate. UDP-glucose + alpha-D-Galactose 1-phosphate <=> D-Glucose 1-phosphate + UDP-alpha-D-galactose (R00955, EC 2.7.7.12). Catalysed by UDPglucose--hexose-1-phosphate uridylyltransferase: galT (G8J22_01785).
(4) UDP-alpha-D-galactose <=> UDP-glucose. UDP-glucose <=> UDP-alpha-D-galactose (R00291, EC 5.1.3.2). Catalysed by UDP-glucose 4-epimerase: galE (G8J22_01786).

Leucine biosynthesis, 2-oxoisovalerate => 2-oxoisocaproate (module M00432, complete in this genome)
(1) 3-Methyl-2-oxobutanoic acid + Acetyl-CoA <=> alpha-Isopropylmalate. alpha-Isopropylmalate + CoA <=> Acetyl-CoA + 3-Methyl-2-oxobutanoic acid + H2O (R01213, EC 2.3.3.13). Catalysed by 2-isopropylmalate synthase: leuA (G8J22_00745).
(2) alpha-Isopropylmalate => (2R,3S)-3-Isopropylmalate. alpha-Isopropylmalate <=> 2-Isopropylmaleate + H2O (R03968, EC 4.2.1.33). Catalysed by 3-isopropylmalate/(R)-2-methylmalate dehydratase large subunit: leuC (G8J22_00747); 3-isopropylmalate/(R)-2-methylmalate dehydratase small subunit: leuD (G8J22_00748). Then: (2R,3S)-3-Isopropylmalate <=> 2-Isopropylmaleate + H2O (R04001, EC 4.2.1.33). Catalysed by 3-isopropylmalate/(R)-2-methylmalate dehydratase large subunit: leuC; 3-isopropylmalate/(R)-2-methylmalate dehydratase small subunit: leuD.
(3) (2R,3S)-3-Isopropylmalate <=> 4-Methyl-2-oxopentanoate. (2R,3S)-3-Isopropylmalate + NAD+ <=> (2S)-2-Isopropyl-3-oxosuccinate + NADH + H+ (R04426, EC 1.1.1.85). Catalysed by 3-isopropylmalate dehydrogenase: leuB (G8J22_00746). Then: 4-Methyl-2-oxopentanoate + CO2 <=> (2S)-2-Isopropyl-3-oxosuccinate (R01652). Non-enzymatic.

Fatty acid biosynthesis, initiation (module M00082, complete in this genome)
(1) Acetyl-CoA <=> Malonyl-CoA. ATP + Acetyl-CoA + HCO3- <=> ADP + Orthophosphate + Malonyl-CoA (R00742, EC 6.4.1.2). Catalysed by acetyl-CoA carboxylase, biotin carboxylase subunit: accC (G8J22_01953); acetyl-CoA carboxylase carboxyl transferase subunit alpha: accA (G8J22_01951); acetyl-CoA carboxylase carboxyl transferase subunit beta: accD (G8J22_01952); acetyl-CoA carboxylase biotin carboxyl carrier protein: accB (G8J22_01955).
(2) Malonyl-CoA <=> Malonyl-[acyl-carrier protein]. Malonyl-CoA + Acyl-carrier protein <=> CoA + Malonyl-[acyl-carrier protein] (R01626, EC 2.3.1.39). Catalysed by [acyl-carrier-protein] S-malonyltransferase: fabD (G8J22_01958).
(3) From the substrate of step 1: Acetyl-CoA <=> Acetyl-[acyl-carrier protein]. Reaction R01624. No gene is listed for this step.
(4) Acetyl-[acyl-carrier protein] + Malonyl-[acyl-carrier protein] <=> Acetoacetyl-[acp]. Reaction R04355 (fabF), as in step 1 of module M00083.
Alternative to steps 3-4: Acetyl-CoA + Malonyl-[acyl-carrier protein] <=> Acetoacetyl-[acp]. Acetyl-CoA + Malonyl-[acyl-carrier protein] <=> Acetoacetyl-[acp] + CoA + CO2 (R10707, EC 2.3.1.180). Catalysed by 3-oxoacyl-[acyl-carrier-protein] synthase III: fabH (G8J22_01960).

Thiamine salvage pathway, HMP/HET => TMP (module M00899, complete in this genome)
(1) 5-(2-Hydroxyethyl)-4-methylthiazole <=> 4-Methyl-5-(2-phosphooxyethyl)thiazole. ATP + 5-(2-Hydroxyethyl)-4-methylthiazole <=> ADP + 4-Methyl-5-(2-phosphooxyethyl)thiazole (R04448, EC 2.7.1.50). Catalysed by hydroxyethylthiazole kinase: thiM (G8J22_00519).
(2) New starting compound: 4-Amino-5-hydroxymethyl-2-methylpyrimidine <=> 4-Amino-2-methyl-5-(phosphooxymethyl)pyrimidine. ATP + 4-Amino-5-hydroxymethyl-2-methylpyrimidine <=> ADP + 4-Amino-2-methyl-5-(phosphooxymethyl)pyrimidine (R03471, EC 2.7.1.49). Catalysed by hydroxymethylpyrimidine/phosphomethylpyrimidine kinase: thiD (G8J22_00520), pdxK_1 (G8J22_02328).
(3) 4-Amino-2-methyl-5-(phosphooxymethyl)pyrimidine <=> 4-Amino-5-hydroxymethyl-2-methylpyrimidine diphosphate. ATP + 4-Amino-2-methyl-5-(phosphooxymethyl)pyrimidine <=> ADP + 4-Amino-5-hydroxymethyl-2-methylpyrimidine diphosphate (R04509, EC 2.7.4.7). Catalysed by hydroxymethylpyrimidine/phosphomethylpyrimidine kinase: thiD, pdxK_1.
(4) 4-Amino-5-hydroxymethyl-2-methylpyrimidine diphosphate + 4-Methyl-5-(2-phosphooxyethyl)thiazole <=> Thiamin monophosphate. 4-Amino-5-hydroxymethyl-2-methylpyrimidine diphosphate + 4-Methyl-5-(2-phosphooxyethyl)thiazole <=> Diphosphate + Thiamin monophosphate (R03223, EC 2.5.1.3). Catalysed by thiamine-phosphate pyrophosphorylase: thiE_1 (G8J22_00521), thiE_2 (G8J22_02528).

C10-C20 isoprenoid biosynthesis, bacteria (module M00364, complete in this genome)
(1) Dimethylallyl diphosphate + Isopentenyl diphosphate <=> Geranyl diphosphate. Dimethylallyl diphosphate + Isopentenyl diphosphate <=> Diphosphate + Geranyl diphosphate (R01658, EC 2.5.1.1). Catalysed by geranylgeranyl diphosphate synthase, type II: G8J22_01562.
(2) Geranyl diphosphate + Isopentenyl diphosphate <=> trans,trans-Farnesyl diphosphate. Geranyl diphosphate + Isopentenyl diphosphate <=> Diphosphate + trans,trans-Farnesyl diphosphate (R02003, EC 2.5.1.10). Catalysed by geranylgeranyl diphosphate synthase, type II: G8J22_01562.
(3) trans,trans-Farnesyl diphosphate + Isopentenyl diphosphate <=> Geranylgeranyl diphosphate. trans,trans-Farnesyl diphosphate + Isopentenyl diphosphate <=> Diphosphate + Geranylgeranyl diphosphate (R02061, EC 2.5.1.29). Catalysed by geranylgeranyl diphosphate synthase, type II: G8J22_01562.

Proline biosynthesis, glutamate => proline (module M00015, complete in this genome)
(1) L-Glutamate <=> L-Glutamyl 5-phosphate. ATP + L-Glutamate <=> ADP + L-Glutamyl 5-phosphate (R00239, EC 2.7.2.11). Catalysed by glutamate 5-kinase: proB (G8J22_02289).
(2) L-Glutamyl 5-phosphate <=> L-Glutamate 5-semialdehyde. L-Glutamate 5-semialdehyde + Orthophosphate + NADP+ <=> L-Glutamyl 5-phosphate + NADPH + H+ (R03313, EC 1.2.1.41). Catalysed by glutamate-5-semialdehyde dehydrogenase: proA (G8J22_02290).
(3) L-Glutamate 5-semialdehyde <=> (S)-1-Pyrroline-5-carboxylate. L-Glutamate 5-semialdehyde <=> (S)-1-Pyrroline-5-carboxylate + H2O (R03314). Non-enzymatic.
(4) (S)-1-Pyrroline-5-carboxylate <=> L-Proline. L-Proline + NADP+ <=> (S)-1-Pyrroline-5-carboxylate + NADPH + H+ (R01251, EC 1.5.1.2). Catalysed by pyrroline-5-carboxylate reductase: proC (G8J22_01833).

UDP-Glc biosynthesis, Glc => UDP-Glc (module M00549, complete in this genome)
(1) alpha-D-Glucose <=> alpha-D-Glucose 6-phosphate. ATP + alpha-D-Glucose <=> ADP + alpha-D-Glucose 6-phosphate (R01786, EC 2.7.1.2). Catalysed by glucokinase: glcK (G8J22_01583).
(2) alpha-D-Glucose 6-phosphate <=> D-Glucose 1-phosphate. D-Glucose 1-phosphate <=> alpha-D-Glucose 6-phosphate (R00959, EC 5.4.2.2). Catalysed by phosphoglucomutase: pgcA (G8J22_02439).
(3) D-Glucose 1-phosphate <=> UDP-glucose. UTP + D-Glucose 1-phosphate <=> Diphosphate + UDP-glucose (R00289, EC 2.7.7.9). Catalysed by UTP--glucose-1-phosphate uridylyltransferase: gtaB (G8J22_01738).

Pentose phosphate pathway, archaea, fructose-6P => ribose-5P (module M00580, complete in this genome)
(1) D-Fructose 6-phosphate <=> D-arabino-Hex-3-ulose 6-phosphate. D-arabino-Hex-3-ulose 6-phosphate <=> D-Fructose 6-phosphate (R05339, EC 5.3.1.27). Catalysed by 6-phospho-3-hexuloisomerase: rmpB (G8J22_00759).
(2) D-arabino-Hex-3-ulose 6-phosphate <=> D-Ribulose 5-phosphate. D-Ribulose 5-phosphate + Formaldehyde <=> D-arabino-Hex-3-ulose 6-phosphate (R05338, EC 4.1.2.43). Catalysed by 3-hexulose-6-phosphate synthase: G8J22_00758.
(3) D-Ribulose 5-phosphate <=> D-Ribose 5-phosphate. D-Ribose 5-phosphate <=> D-Ribulose 5-phosphate (R01056, EC 5.3.1.6). Catalysed by ribose 5-phosphate isomerase A: rpiA_1 (G8J22_01810), rpiA_2 (G8J22_02608).

Arginine biosynthesis, ornithine => arginine (module M00844, complete in this genome)
(1) Carbamoyl phosphate + L-Ornithine <=> L-Citrulline. Carbamoyl phosphate + L-Ornithine <=> Orthophosphate + L-Citrulline (R01398, EC 2.1.3.3). Catalysed by ornithine carbamoyltransferase: arcB (G8J22_00459).
(2) L-Citrulline + L-Aspartate <=> N-(L-Arginino)succinate. ATP + L-Citrulline + L-Aspartate <=> AMP + Diphosphate + N-(L-Arginino)succinate (R01954, EC 6.3.4.5). Catalysed by argininosuccinate synthase: argG (G8J22_01022).
(3) N-(L-Arginino)succinate <=> L-Arginine + Fumarate. N-(L-Arginino)succinate <=> Fumarate + L-Arginine (R01086, EC 4.3.2.1). Catalysed by argininosuccinate lyase: argH (G8J22_01023).

Cysteine biosynthesis, serine => cysteine (module M00021, complete in this genome)
(1) L-Serine <=> O-Acetyl-L-serine. L-Serine + Acetyl-CoA <=> O-Acetyl-L-serine + CoA (R00586, EC 2.3.1.30). Catalysed by serine O-acetyltransferase: cysE (G8J22_00305).
(2) O-Acetyl-L-serine + Hydrogen sulfide <=> L-Cysteine. O-Acetyl-L-serine + Hydrogen sulfide <=> L-Cysteine + Acetate (R00897, EC 2.5.1.47). Catalysed by cysteine synthase: cysM (G8J22_00307).

Phosphate acetyltransferase-acetate kinase pathway, acetyl-CoA => acetate (module M00579, complete in this genome)
(1) Acetyl-CoA <=> Acetyl phosphate. Acetyl-CoA + Orthophosphate <=> CoA + Acetyl phosphate (R00230, EC 2.3.1.8). Catalysed by phosphate acetyltransferase: pta (G8J22_01712).
(2) Acetyl phosphate <=> Acetate. ATP + Acetate <=> ADP + Acetyl phosphate (R00315, EC 2.7.2.1). Catalysed by acetate kinase: ackA_1 (G8J22_01237), ackA_2 (G8J22_02491).

Valine/isoleucine biosynthesis, pyruvate => valine / 2-oxobutanoate => isoleucine (module M00019, partly present)
(1) Pyruvate <=> (S)-2-Acetolactate. (S)-2-Acetolactate + CO2 <=> 2 Pyruvate (R00226, EC 2.2.1.6). Catalysed by acetolactate synthase I/II/III large subunit: alsS (G8J22_00068), ilvB (G8J22_02346).
(2) (S)-2-Acetolactate <=> 3-Hydroxy-3-methyl-2-oxobutanoic acid (R05071, EC 1.1.1.86). Catalysed by ketol-acid reductoisomerase: ilvC (G8J22_02345).
(3) 3-Hydroxy-3-methyl-2-oxobutanoic acid => (R)-2,3-Dihydroxy-3-methylbutanoate. (R)-2,3-Dihydroxy-3-methylbutanoate + NADP+ <=> 3-Hydroxy-3-methyl-2-oxobutanoic acid + NADPH + H+ (R04440, EC 1.1.1.86). Catalysed by ketol-acid reductoisomerase: ilvC.
Alternative to steps 2-3: (S)-2-Acetolactate => (R)-2,3-Dihydroxy-3-methylbutanoate. (R)-2,3-Dihydroxy-3-methylbutanoate + NADP+ <=> (S)-2-Acetolactate + NADPH + H+ (R04439, EC 1.1.1.86). Catalysed by ketol-acid reductoisomerase: ilvC.
(4) (R)-2,3-Dihydroxy-3-methylbutanoate <=> 3-Methyl-2-oxobutanoic acid. (R)-2,3-Dihydroxy-3-methylbutanoate <=> 3-Methyl-2-oxobutanoic acid + H2O (R04441, EC 4.2.1.9). Catalysed by dihydroxy-acid dehydratase: ilvD (G8J22_02349).
(5) 3-Methyl-2-oxobutanoic acid <=> L-Valine. L-Valine + 2-Oxoglutarate <=> 3-Methyl-2-oxobutanoic acid + L-Glutamate (R01214, EC 2.6.1.42). Catalysed by branched-chain amino acid aminotransferase: ilvE_1 (G8J22_00969), ilvE_2 (G8J22_00970).
(6) New starting compound: 2-Oxobutanoate <=> (S)-2-Aceto-2-hydroxybutanoate. Pyruvate + 2-Oxobutanoate <=> (S)-2-Aceto-2-hydroxybutanoate + CO2 (R08648, EC 2.2.1.6). Catalysed by acetolactate synthase I/II/III large subunit: alsS, ilvB.
(7) (S)-2-Aceto-2-hydroxybutanoate <=> (R)-3-Hydroxy-3-methyl-2-oxopentanoate (R05069, EC 1.1.1.86). Catalysed by ketol-acid reductoisomerase: ilvC.
(8) (R)-3-Hydroxy-3-methyl-2-oxopentanoate => (R)-2,3-Dihydroxy-3-methylpentanoate. (R)-2,3-Dihydroxy-3-methylpentanoate + NADP+ <=> (R)-3-Hydroxy-3-methyl-2-oxopentanoate + NADPH + H+ (R05068, EC 1.1.1.86). Catalysed by ketol-acid reductoisomerase: ilvC.
(9) (R)-2,3-Dihydroxy-3-methylpentanoate <=> (S)-3-Methyl-2-oxopentanoic acid. (R)-2,3-Dihydroxy-3-methylpentanoate <=> (S)-3-Methyl-2-oxopentanoic acid + H2O (R05070, EC 4.2.1.9). Catalysed by dihydroxy-acid dehydratase: ilvD.
(10) (S)-3-Methyl-2-oxopentanoic acid <=> L-Isoleucine. L-Isoleucine + 2-Oxoglutarate <=> (S)-3-Methyl-2-oxopentanoic acid + L-Glutamate (R02199, EC 2.6.1.42). Catalysed by branched-chain amino acid aminotransferase: ilvE_1, ilvE_2.

Pentose phosphate pathway (Pentose phosphate cycle) (module M00004, partly present)
(1) beta-D-Glucose 6-phosphate <=> D-Glucono-1,5-lactone 6-phosphate. Reaction R02736 (zwf), as in step 1 of module M00006. Alternatively: Reaction R10907 (zwf), as in step 1 of module M00006.
(2) D-Glucono-1,5-lactone 6-phosphate <=> 6-Phospho-D-gluconate. Reaction R02035 (pgl), as in step 2 of module M00006.
(3) 6-Phospho-D-gluconate <=> D-Ribulose 5-phosphate. Reaction R01528 (G8J22_02494, gnd), as in step 3 of module M00006. Alternatively: Reaction R10221 (G8J22_02494, gnd), as in step 3 of module M00006.
(4) D-Ribulose 5-phosphate <=> D-Xylulose 5-phosphate (R01529, EC 5.1.3.1). Catalysed by ribulose-phosphate 3-epimerase: rpe (G8J22_01548).
(5) From the product of step 3: D-Ribulose 5-phosphate <=> D-Ribose 5-phosphate. Reaction R01056 (rpiA_1, rpiA_2), as in step 3 of module M00580.
(6) D-Ribose 5-phosphate + D-Xylulose 5-phosphate <=> Sedoheptulose 7-phosphate + D-Glyceraldehyde 3-phosphate. Reaction R01641. No gene is listed for this step.
(7) Sedoheptulose 7-phosphate + D-Glyceraldehyde 3-phosphate <=> D-Erythrose 4-phosphate + D-Fructose 6-phosphate. Reaction R08575. No gene is listed for this step.
(8) D-Erythrose 4-phosphate + D-Xylulose 5-phosphate <=> D-Fructose 6-phosphate + D-Glyceraldehyde 3-phosphate. Reaction R01067. No gene is listed for this step.
(9) D-Fructose 6-phosphate <=> alpha-D-Glucose 6-phosphate. alpha-D-Glucose 6-phosphate <=> D-Fructose 6-phosphate (R13199, EC 5.3.1.9). Catalysed by glucose-6-phosphate isomerase: pgi (G8J22_02623).
(10) alpha-D-Glucose 6-phosphate <=> beta-D-Glucose 6-phosphate (R02739, EC 5.3.1.9). Catalysed by glucose-6-phosphate isomerase: pgi.

Citrate cycle (TCA cycle, Krebs cycle) (module M00009, partly present)
(1) Acetyl-CoA + Oxaloacetate <=> Citrate. Reaction R00351 (citZ), as in step 1 of module M00010.
(2) Citrate <=> Isocitrate. Reaction R01325 (citB), as in step 2 of module M00010. Then: Reaction R01900 (citB), as in step 2 of module M00010. Alternatively: Reaction R01324 (citB), as in step 2 of module M00010.
(3) Isocitrate <=> 2-Oxoglutarate. Reaction R01899 (icd), as in step 3 of module M00010. Then: Reaction R00268 (icd), as in step 3 of module M00010. Alternatively: Reaction R00267 (icd), as in step 3 of module M00010.
(4) 2-Oxoglutarate + Enzyme N6-(lipoyl)lysine => [Dihydrolipoyllysine-residue succinyltransferase] S-succinyldihydrolipoyllysine. Reaction R00621 then R03316 or R01700. No gene is listed for this step.
(5) [Dihydrolipoyllysine-residue succinyltransferase] S-succinyldihydrolipoyllysine => Succinyl-CoA + Enzyme N6-(dihydrolipoyl)lysine. Reaction R02570. No gene is listed for this step.
(6) Enzyme N6-(dihydrolipoyl)lysine <=> Enzyme N6-(lipoyl)lysine. Enzyme N6-(dihydrolipoyl)lysine + NAD+ <=> Enzyme N6-(lipoyl)lysine + NADH + H+ (R07618, EC 1.8.1.4). Catalysed by dihydrolipoyl dehydrogenase: pdhD (G8J22_01000).
(7) Succinyl-CoA <=> Succinate. Reaction R00405 or R00432 or R00727 or R10343. No gene is listed for this step.
(8) Succinate <=> Fumarate. Reaction R02164. No gene is listed for this step.
(9) Fumarate <=> (S)-Malate. (S)-Malate <=> Fumarate + H2O (R01082, EC 4.2.1.2). Catalysed by fumarate hydratase, class II: fumC (G8J22_02682).
(10) (S)-Malate <=> Oxaloacetate. Reaction R00342 or R00361. No gene is listed for this step.

Lysine biosynthesis, succinyl-DAP pathway, aspartate => lysine (module M00016, partly present)
(1) L-Aspartate <=> 4-Phospho-L-aspartate. Reaction R00480 (yclM_1, yclM_2), as in step 1 of module M00525.
(2) 4-Phospho-L-aspartate <=> L-Aspartate 4-semialdehyde. Reaction R02291 (asd), as in step 2 of module M00525.
(3) L-Aspartate 4-semialdehyde <=> (2S,4S)-4-Hydroxy-2,3,4,5-tetrahydrodipicolinate. Reaction R10147 (dapA), as in step 3 of module M00525.
(4) (2S,4S)-4-Hydroxy-2,3,4,5-tetrahydrodipicolinate <=> 2,3,4,5-Tetrahydrodipicolinate. Reaction R04198 (dapB), as in step 4 of module M00525. Alternatively: Reaction R04199 (dapB), as in step 4 of module M00525.
(5) 2,3,4,5-Tetrahydrodipicolinate <=> N-Succinyl-2-L-amino-6-oxoheptanedioate. Reaction R04365. No gene is listed for this step.
(6) N-Succinyl-2-L-amino-6-oxoheptanedioate <=> N-Succinyl-LL-2,6-diaminoheptanedioate. N-Succinyl-LL-2,6-diaminoheptanedioate + 2-Oxoglutarate <=> N-Succinyl-2-L-amino-6-oxoheptanedioate + L-Glutamate (R04475, EC 2.6.1.17). Catalysed by acetylornithine/N-succinyldiaminopimelate aminotransferase: argD.
(7) N-Succinyl-LL-2,6-diaminoheptanedioate <=> LL-2,6-Diaminoheptanedioate. N-Succinyl-LL-2,6-diaminoheptanedioate + H2O <=> Succinate + LL-2,6-Diaminoheptanedioate (R02734, EC 3.5.1.18). Catalysed by succinyl-diaminopimelate desuccinylase: dapE_1 (G8J22_00100), dapE_2 (G8J22_01517), G8J22_02208, dapE_3 (G8J22_02473).
(8) LL-2,6-Diaminoheptanedioate <=> meso-2,6-Diaminoheptanedioate. Reaction R02735 (dapF), as in step 8 of module M00525.
(9) meso-2,6-Diaminoheptanedioate <=> L-Lysine. Reaction R00451 (lysA), as in step 9 of module M00525.

Pimeloyl-ACP biosynthesis, BioC-BioH pathway, malonyl-ACP => pimeloyl-ACP (module M00572, partly present)
(1) Malonyl-[acyl-carrier protein] <=> Malonyl-[acp] methyl ester. Reaction R09543. No gene is listed for this step.
(2) Malonyl-[acp] methyl ester <=> 3-Ketoglutaryl-[acp] methyl ester. Malonyl-[acp] methyl ester + Malonyl-[acyl-carrier protein] <=> 3-Ketoglutaryl-[acp] methyl ester + CO2 + Acyl-carrier protein (R10115, EC 2.3.1.179). Catalysed by 3-oxoacyl-[acyl-carrier-protein] synthase II: fabF.
(3) 3-Ketoglutaryl-[acp] methyl ester <=> 3-Hydroxyglutaryl-[acp] methyl ester. 3-Ketoglutaryl-[acp] methyl ester + NADPH + H+ <=> 3-Hydroxyglutaryl-[acp] methyl ester + NADP+ (R10116, EC 1.1.1.100). Catalysed by 3-oxoacyl-[acyl-carrier protein] reductase: fabG.
(4) 3-Hydroxyglutaryl-[acp] methyl ester <=> Enoylglutaryl-[acp] methyl ester. 3-Hydroxyglutaryl-[acp] methyl ester <=> Enoylglutaryl-[acp] methyl ester + H2O (R10117, EC 4.2.1.59). Catalysed by 3-hydroxyacyl-[acyl-carrier-protein] dehydratase: fabZ_1, fabZ_2.
(5) Enoylglutaryl-[acp] methyl ester <=> Glutaryl-[acp] methyl ester. Enoylglutaryl-[acp] methyl ester + NADPH + H+ <=> Glutaryl-[acp] methyl ester + NADP+ (R10118, EC 1.3.1.10). Catalysed by enoyl-[acyl-carrier protein] reductase I: fabI.
(6) Glutaryl-[acp] methyl ester <=> 3-Ketopimeloyl-[acp] methyl ester. Glutaryl-[acp] methyl ester + Malonyl-[acyl-carrier protein] <=> 3-Ketopimeloyl-[acp] methyl ester + CO2 + Acyl-carrier protein (R10119, EC 2.3.1.179). Catalysed by 3-oxoacyl-[acyl-carrier-protein] synthase II: fabF.
(7) 3-Ketopimeloyl-[acp] methyl ester <=> 3-Hydroxypimeloyl-[acp] methyl ester. 3-Ketopimeloyl-[acp] methyl ester + NADPH + H+ <=> 3-Hydroxypimeloyl-[acp] methyl ester + NADP+ (R10120, EC 1.1.1.100). Catalysed by 3-oxoacyl-[acyl-carrier protein] reductase: fabG.
(8) 3-Hydroxypimeloyl-[acp] methyl ester <=> Enoylpimeloyl-[acp] methyl ester. 3-Hydroxypimeloyl-[acp] methyl ester <=> Enoylpimeloyl-[acp] methyl ester + H2O (R10121, EC 4.2.1.59). Catalysed by 3-hydroxyacyl-[acyl-carrier-protein] dehydratase: fabZ_1, fabZ_2.
(9) Enoylpimeloyl-[acp] methyl ester <=> Pimeloyl-[acyl-carrier protein] methyl ester. Enoylpimeloyl-[acp] methyl ester + NADPH + H+ <=> Pimeloyl-[acyl-carrier protein] methyl ester + NADP+ (R10122, EC 1.3.1.10). Catalysed by enoyl-[acyl-carrier protein] reductase I: fabI.
(10) Pimeloyl-[acyl-carrier protein] methyl ester <=> Pimeloyl-[acyl-carrier protein]. Reaction R09725. No gene is listed for this step.

Shikimate pathway, phosphoenolpyruvate + erythrose-4P => chorismate (module M00022, partly present)
(1) Phosphoenolpyruvate + D-Erythrose 4-phosphate <=> 2-Dehydro-3-deoxy-D-arabino-heptonate 7-phosphate. Phosphoenolpyruvate + D-Erythrose 4-phosphate + H2O <=> 2-Dehydro-3-deoxy-D-arabino-heptonate 7-phosphate + Orthophosphate (R01826, EC 2.5.1.54). Catalysed by 3-deoxy-7-phosphoheptulonate synthase: kdsA (G8J22_02768).
(2) 2-Dehydro-3-deoxy-D-arabino-heptonate 7-phosphate <=> 3-Dehydroquinate. 2-Dehydro-3-deoxy-D-arabino-heptonate 7-phosphate <=> 3-Dehydroquinate + Orthophosphate (R03083, EC 4.2.3.4). Catalysed by 3-dehydroquinate synthase: aroB (G8J22_02767).
(3) 3-Dehydroquinate <=> 3-Dehydroshikimate. 3-Dehydroquinate <=> 3-Dehydroshikimate + H2O (R03084, EC 4.2.1.10). Catalysed by 3-dehydroquinate dehydratase I: aroD_1 (G8J22_00171), aroD_2 (G8J22_00618).
(4) 3-Dehydroshikimate <=> Shikimate. Reaction R02413. No gene is listed for this step.
(5) Shikimate <=> Shikimate 3-phosphate. ATP + Shikimate <=> ADP + Shikimate 3-phosphate (R02412, EC 2.7.1.71). Catalysed by shikimate kinase: aroK (G8J22_00179).
(6) Shikimate 3-phosphate <=> 5-O-(1-Carboxyvinyl)-3-phosphoshikimate. Phosphoenolpyruvate + Shikimate 3-phosphate <=> Orthophosphate + 5-O-(1-Carboxyvinyl)-3-phosphoshikimate (R03460, EC 2.5.1.19). Catalysed by 3-phosphoshikimate 1-carboxyvinyltransferase: aroA (G8J22_00177).
(7) 5-O-(1-Carboxyvinyl)-3-phosphoshikimate <=> Chorismate. 5-O-(1-Carboxyvinyl)-3-phosphoshikimate <=> Chorismate + Orthophosphate (R01714, EC 4.2.3.5). Catalysed by chorismate synthase: aroC (G8J22_00176).

De novo pyrimidine biosynthesis, glutamine (+ PRPP) => UMP (module M00051, partly present)
(1) L-Glutamine <=> Carbamoyl phosphate. 2 ATP + L-Glutamine + HCO3- + H2O <=> 2 ADP + Orthophosphate + L-Glutamate + Carbamoyl phosphate (R00575, EC 6.3.5.5). Catalysed by carbamoyl-phosphate synthase large subunit: carB_1 (G8J22_00193), carB_2 (G8J22_01453); carbamoyl-phosphate synthase small subunit: carA_1 (G8J22_00194), carA_2 (G8J22_01452).
(2) Carbamoyl phosphate <=> N-Carbamoyl-L-aspartate. Carbamoyl phosphate + L-Aspartate <=> Orthophosphate + N-Carbamoyl-L-aspartate (R01397, EC 2.1.3.2). Catalysed by aspartate carbamoyltransferase catalytic subunit: pyrB (G8J22_00195).
(3) N-Carbamoyl-L-aspartate <=> (S)-Dihydroorotate. (S)-Dihydroorotate + H2O <=> N-Carbamoyl-L-aspartate (R01993, EC 3.5.2.3). Catalysed by dihydroorotase: pyrC (G8J22_00196).
(4) (S)-Dihydroorotate <=> Orotate. (S)-Dihydroorotate + Fumarate <=> Orotate + Succinate (R01867, EC 1.3.98.1). Catalysed by dihydroorotate dehydrogenase (fumarate): pyrDA (G8J22_00338).
(5) Orotate + 5-Phospho-alpha-D-ribose 1-diphosphate <=> Orotidine 5'-phosphate. Orotidine 5'-phosphate + Diphosphate <=> Orotate + 5-Phospho-alpha-D-ribose 1-diphosphate (R01870, EC 2.4.2.10). Catalysed by orotate phosphoribosyltransferase: pyrE_1 (G8J22_00337).
(6) Orotidine 5'-phosphate <=> UMP. Orotidine 5'-phosphate <=> UMP + CO2 (R00965, EC 4.1.1.23). Catalysed by orotidine-5'-phosphate decarboxylase: pyrF (G8J22_00336).

C5 isoprenoid biosynthesis, mevalonate pathway (module M00095, partly present)
(1) Acetyl-CoA <=> Acetoacetyl-CoA. 2 Acetyl-CoA <=> CoA + Acetoacetyl-CoA (R00238, EC 2.3.1.9). Catalysed by acetyl-CoA C-acetyltransferase: thlA (G8J22_02542).
(2) Acetoacetyl-CoA + Acetyl-CoA <=> (S)-3-Hydroxy-3-methylglutaryl-CoA. (S)-3-Hydroxy-3-methylglutaryl-CoA + CoA <=> Acetyl-CoA + H2O + Acetoacetyl-CoA (R01978, EC 2.3.3.10). Catalysed by hydroxymethylglutaryl-CoA synthase: mvaS (G8J22_01246).
(3) (S)-3-Hydroxy-3-methylglutaryl-CoA <=> (R)-Mevalonate. Reaction R02082. No gene is listed for this step.
(4) (R)-Mevalonate <=> (R)-5-Phosphomevalonate. ATP + (R)-Mevalonate <=> ADP + (R)-5-Phosphomevalonate (R02245, EC 2.7.1.36). Catalysed by mevalonate kinase: galK_1 (G8J22_01433).
(5) (R)-5-Phosphomevalonate <=> (R)-5-Diphosphomevalonate. ATP + (R)-5-Phosphomevalonate <=> ADP + (R)-5-Diphosphomevalonate (R03245, EC 2.7.4.2). Catalysed by phosphomevalonate kinase: G8J22_01431.
(6) (R)-5-Diphosphomevalonate <=> Isopentenyl diphosphate. ATP + (R)-5-Diphosphomevalonate <=> ADP + Orthophosphate + Isopentenyl diphosphate + CO2 (R01121, EC 4.1.1.33). Catalysed by diphosphomevalonate decarboxylase: thrB_1 (G8J22_01432).
(7) Isopentenyl diphosphate <=> Dimethylallyl diphosphate (R01123, EC 5.3.3.2). Catalysed by isopentenyl-diphosphate Delta-isomerase: fni (G8J22_01430).

Thiamine biosynthesis, prokaryotes, AIR (+ DXP/tyrosine) => TMP/TPP (module M00127, partly present)
(1) Sulfur-carrier protein <=> Adenylyl-[sulfur-carrier protein]. Sulfur-carrier protein + ATP <=> Adenylyl-[sulfur-carrier protein] + Diphosphate (R07459, EC 2.7.7.73). Catalysed by sulfur carrier protein ThiS adenylyltransferase: G8J22_02530.
(2) Adenylyl-[sulfur-carrier protein] <=> Thiocarboxy-[sulfur-carrier protein]. [Enzyme]-S-sulfanylcysteine + Adenylyl-[sulfur-carrier protein] + Reduced acceptor <=> AMP + Thiocarboxy-[sulfur-carrier protein] + [Enzyme]-cysteine + Acceptor (R07461, EC 2.8.1.4). Catalysed by tRNA uracil 4-sulfurtransferase: thiI (G8J22_01181).
(3) New starting compound: L-Tyrosine <=> Iminoglycine. Reaction R10246. No gene is listed for this step.
(4) 1-Deoxy-D-xylulose 5-phosphate + Iminoglycine + Thiocarboxy-[sulfur-carrier protein] <=> 2-[(2R,5Z)-2-Carboxy-4-methylthiazol-5(2H)-ylidene]ethyl phosphate. 1-Deoxy-D-xylulose 5-phosphate + Iminoglycine + Thiocarboxy-[sulfur-carrier protein] <=> 2-[(2R,5Z)-2-Carboxy-4-methylthiazol-5(2H)-ylidene]ethyl phosphate + Sulfur-carrier protein + 2 H2O (R10247, EC 2.8.1.10). Catalysed by thiazole synthase: thiG (G8J22_02531).
(5) 2-[(2R,5Z)-2-Carboxy-4-methylthiazol-5(2H)-ylidene]ethyl phosphate <=> 2-(2-Carboxy-4-methylthiazol-5-yl)ethyl phosphate. Reaction R09977. No gene is listed for this step.
(6) New starting compound: Aminoimidazole ribotide <=> 4-Amino-2-methyl-5-(phosphooxymethyl)pyrimidine. Reaction R03472. No gene is listed for this step.
(7) 4-Amino-2-methyl-5-(phosphooxymethyl)pyrimidine <=> 4-Amino-5-hydroxymethyl-2-methylpyrimidine diphosphate. Reaction R04509 (thiD, pdxK_1), as in step 3 of module M00899.
(8) 4-Amino-5-hydroxymethyl-2-methylpyrimidine diphosphate + 2-(2-Carboxy-4-methylthiazol-5-yl)ethyl phosphate <=> Thiamin monophosphate. 4-Amino-5-hydroxymethyl-2-methylpyrimidine diphosphate + 2-(2-Carboxy-4-methylthiazol-5-yl)ethyl phosphate <=> Thiamin monophosphate + Diphosphate + CO2 (R10712, EC 2.5.1.3). Catalysed by thiamine-phosphate pyrophosphorylase: thiE_1, thiE_2.
(9) Thiamin monophosphate <=> Thiamin diphosphate. Reaction R00617. No gene is listed for this step.

Guanine ribonucleotide biosynthesis, IMP => GDP,GTP (module M00050, partly present)
(1) IMP <=> Xanthosine 5'-phosphate. IMP + NAD+ + H2O <=> Xanthosine 5'-phosphate + NADH + H+ (R01130, EC 1.1.1.205). Catalysed by IMP dehydrogenase: impDH (G8J22_00785).
(2) Xanthosine 5'-phosphate <=> GMP. ATP + Xanthosine 5'-phosphate + Ammonia <=> AMP + Diphosphate + GMP (R01230, EC 6.3.5.2). Catalysed by GMP synthase (glutamine-hydrolysing): guaA (G8J22_02099). Alternatively: ATP + Xanthosine 5'-phosphate + L-Glutamine + H2O <=> AMP + Diphosphate + GMP + L-Glutamate (R01231, EC 6.3.5.2). Catalysed by GMP synthase (glutamine-hydrolysing): guaA.
(3) GMP <=> GDP. ATP + GMP <=> ADP + GDP (R00332, EC 2.7.4.8). Catalysed by guanylate kinase: gmk_1 (G8J22_01557), gmk_2 (G8J22_02121).
(4) GDP <=> GTP. Reaction R00330. No gene is listed for this step.

Deoxyribonucleotide biosynthesis, ADP/GDP/CDP/UDP => dATP/dGTP/dCTP/dUTP (module M00053, partly present)
(1) ADP <=> dADP. dADP + Thioredoxin disulfide + H2O <=> Thioredoxin + ADP (R02017, EC 1.17.4.1). Catalysed by ribonucleoside-diphosphate reductase alpha chain: nrdE2 (G8J22_01782); ribonucleoside-diphosphate reductase beta chain: nrdF1 (G8J22_01783).
(2) dADP <=> dATP. Reaction R01137. No gene is listed for this step.
(3) New starting compound: GDP <=> dGDP. dGDP + Thioredoxin disulfide + H2O <=> GDP + Thioredoxin (R02019, EC 1.17.4.1). Catalysed by ribonucleoside-diphosphate reductase alpha chain: nrdE2; ribonucleoside-diphosphate reductase beta chain: nrdF1.
(4) dGDP <=> dGTP. Reaction R01857. No gene is listed for this step.
(5) New starting compound: CDP <=> dCDP. dCDP + Thioredoxin disulfide + H2O <=> Thioredoxin + CDP (R02024, EC 1.17.4.1). Catalysed by ribonucleoside-diphosphate reductase alpha chain: nrdE2; ribonucleoside-diphosphate reductase beta chain: nrdF1.
(6) dCDP <=> dCTP. Reaction R02326. No gene is listed for this step.
(7) New starting compound: UDP <=> dUDP. dUDP + Thioredoxin disulfide + H2O <=> Thioredoxin + UDP (R02018, EC 1.17.4.1). Catalysed by ribonucleoside-diphosphate reductase alpha chain: nrdE2; ribonucleoside-diphosphate reductase beta chain: nrdF1.
(8) dUDP <=> dUTP. Reaction R02331. No gene is listed for this step.

Pyrimidine deoxyribonucleotide biosynthesis, UDP => dTTP (module M00938, partly present)
(1) UDP <=> dUDP. Reaction R02018 (nrdE2, nrdF1), as in step 7 of module M00053.
